Path2Models BMID000000142690: Biotin metabolism
Organism: Bacillus amyloliquefaciens subsp. plantarum AS43.3
16 reactions and 19 genes.
The model assigns no subsystems; reactions are grouped by the KEGG pathway of their KEGG reaction, so a group may be only a fragment of its pathway. Arrows are two-way because the pipeline did not curate directions.

1. Biotinyl-5'-AMP:apo-[carboxylase] ligase (AMP-forming), EC 6.3.4.10, 6.3.4.11, 6.3.4.15, 6.3.4.9
   H(+) + AMP + Holo-[carboxylase] <=> biotinyl-5'-AMP + Apo-[carboxylase]  (intracellular)
   Genes: B938_10640

2. biotin:CoA ligase (AMP-forming), EC 6.2.1.11, 6.3.4.10, 6.3.4.11, 6.3.4.15, 6.3.4.9
   H(+) + ATP + biotin <=> diphosphate(3-) + biotinyl-5'-AMP  (intracellular)
   Genes: B938_10640

3. 6-Carboxyhyxanoate:CoA ligase (AMP-forming), EC 6.2.1.14
   diphosphate(3-) + AMP + pimeloyl-CoA(5-) <=> CoA + pimelate(2-) + ATP  (intracellular)
   Genes: B938_09460

4. dethiobiotin:sulfur sulfurtransferase, EC 2.8.1.6
   2 H(+) + dethiobiotin(1-) + 2 S-adenosyl-L-methionine + 2 e(-) + a sulfur acceptor <=> biotin + 2 5'-deoxyadenosine + 2 L-methionine zwitterion  (intracellular)
   Genes: B938_09440

5. 7,8-Diaminononanoate:carbon-dioxide cyclo-ligase, EC 6.3.3.3
   3 H(+) + dethiobiotin(1-) + ADP + phosphate <=> 7,8-diaminononanoate cation + CO(2) + ATP  (intracellular)
   Genes: B938_09445

6. 6-Carboxyhexanoyl-CoA:L-alanine C-carboxyhexanoyltransferase (decarboxylating), EC 2.3.1.47
   H(+) + L-alanine zwitterion + pimeloyl-CoA(5-) <=> 8-amino-7-oxononanoic acid zwitterion + CoA + CO(2)  (intracellular)
   Genes: B938_09450

7. S-Adenosyl-L-methionine:8-amino-7-oxononanoate aminotransferase, EC 2.6.1.62
   8-amino-7-oxononanoic acid zwitterion + S-adenosyl-L-methionine <=> 7,8-diaminononanoate cation + S-adenosyl-4-methylthio-2-oxobutanoate  (intracellular)
   Genes: B938_09455

8. RXN-11484.c, EC 2.3.1.47
   8-amino-7-oxononanoic acid zwitterion + CO(2) + holo-[acyl-carrier protein] <=> Pimelyl-[acyl-carrier protein] + L-alanine zwitterion  (intracellular)
   Genes: B938_09450

9. glutaryl-[acp]-methyl-ester:malonyl-[acyl-carrier protein] C-acyltransferase (decarboxylating), EC 2.3.1.179, 2.3.1.41
   CO(2) + holo-[acyl-carrier protein] + 3-Ketopimeloyl-[acp] methyl ester <=> carboxyacetyl-[acyl-carrier protein] + Glutaryl-[acp] methyl ester  (intracellular)
   Genes: B938_02760 or B938_03340 or B938_05505

10. glutaryl-[acp]-methyl-ester:NADP+ oxidoreductase, EC 1.3.1.10
   H(+) + NADPH + Enoylglutaryl-[acp] methyl ester <=> NADP(+) + Glutaryl-[acp] methyl ester  (intracellular)
   Genes: B938_05705

11. 3-hydroxyglutaryl-[acp]-methyl-ester:NADP+ oxidoreductase, EC 1.1.1.100
   H(+) + NADPH + 3-Ketoglutaryl-[acp] methyl ester <=> NADP(+) + 3-Hydroxyglutaryl-[acp] methyl ester  (intracellular)
   Genes: B938_08170 or B938_08670 or B938_09675 or B938_11390 or B938_13640 or B938_15810 or B938_17895

12. 3-hydroxyglutaryl-[acp]-methyl-ester hydro-lyase, EC 4.2.1.59
   H2O + Enoylglutaryl-[acp] methyl ester <=> 3-Hydroxyglutaryl-[acp] methyl ester  (intracellular)
   Genes: B938_01900 or B938_17220

13. 3-hydroxypimeloyl-[acp]-methyl-ester:NADP+ oxidoreductase, EC 1.1.1.100
   H(+) + NADPH + 3-Ketopimeloyl-[acp] methyl ester <=> NADP(+) + 3-Hydroxypimeloyl-[acp] methyl ester  (intracellular)
   Genes: B938_08170 or B938_08670 or B938_09675 or B938_11390 or B938_13640 or B938_15810 or B938_17895

14. 3-hydroxypimeloyl-[acp]-methyl-ester hydro-lyase, EC 4.2.1.59
   H2O + Enoylpimeloyl-[acp] methyl ester <=> 3-Hydroxypimeloyl-[acp] methyl ester  (intracellular)
   Genes: B938_01900 or B938_17220

15. pimelyl-[acyl-carrier protein]-methyl-ester:NADP+ oxidoreductase, EC 1.3.1.10
   H(+) + NADPH + Enoylpimeloyl-[acp] methyl ester <=> Pimelyl-[acyl-carrier protein] methyl ester + NADP(+)  (intracellular)
   Genes: B938_05705

16. malonyl-[acyl-carrier protein]-methyl-ester:malonyl-[acyl-carrier protein] C-acyltransferase, EC 2.3.1.179, 2.3.1.41
   CO(2) + holo-[acyl-carrier protein] + 3-Ketoglutaryl-[acp] methyl ester <=> carboxyacetyl-[acyl-carrier protein] + Malonyl-[acp] methyl ester  (intracellular)
   Genes: B938_02760 or B938_03340 or B938_05505